Phenylalanine, tyrosine, and tryptophan biosynthesis (aromatic amino acids) in Saccharomyces cerevisiae
Subsystem of S. cerevisiae genome-scale model (bheavner/yeast_models), a genome-scale metabolic model of Saccharomyces cerevisiae. It holds 52 reactions and 28 genes.

1. Phospho-2-keto-3-deoxyheptonate aldolase (ARO4), EC 2.5.1.54
   D-erythrose 4-phosphate + phosphoenolpyruvate → 2-dehydro-3-deoxy-D-arabino-heptonate 7-phosphate + phosphate  (cytoplasm)
   Genes: ARO4 [YBR249C]

2. 3-dehydroquinate synthase (ARO1_1), EC 4.2.3.4
   2-dehydro-3-deoxy-D-arabino-heptonate 7-phosphate → 3-dehydroquinate + phosphate  (cytoplasm)
   Genes: ARO1 [YDR127W]

3. 3-dehydroquinate dehydratase (ARO1_2), EC 4.2.1.10
   3-dehydroquinate → 3-dehydroshikimate  (cytoplasm)
   Genes: ARO1 [YDR127W]

4. Shikimate dehydrogenase (ARO1_3), EC 1.1.1.25
   3-dehydroshikimate + NADPH → NADP(+) + shikimate  (cytoplasm)
   Genes: ARO1 [YDR127W]

5. Prephenate dehydrogenase [NADP+] (TYR1), EC 1.3.1.13
   NADP(+) + prephenate → 3-(4-hydroxyphenyl)pyruvate + CO2 + NADPH  (cytoplasm)
   Genes: TYR1 [YBR166C]

6. Aromatic amino acid aminotransferase 1 (ARO8), EC 2.6.1.-
   3-(4-hydroxyphenyl)pyruvate + L-glutamate → 2-oxoglutarate + L-tyrosine  (cytoplasm)
   Genes: ARO8 [YGL202W]

7. Aspartate aminotransferase, mitochondrial (AAT1_2), EC 2.6.1.1
   3-(4-hydroxyphenyl)pyruvate + L-glutamate ⇌ 2-oxoglutarate + L-tyrosine  (cytoplasm)
   Genes: AAT1 [YKL106W]

8. Aspartate aminotransferase, cytoplasmic (AAT2_2), EC 2.6.1.1
   3-(4-hydroxyphenyl)pyruvate + L-glutamate ⇌ 2-oxoglutarate + L-tyrosine  (cytoplasm)
   Genes: AAT2 [YLR027C]

9. Aromatic amino acid aminotransferase 2 (ARO9_1), EC 2.6.1.-
   L-glutamate + phenylpyruvate ⇌ 2-oxoglutarate + L-phenylalanine  (cytoplasm)
   Genes: ARO9 [YHR137W]

10. Aromatic amino acid aminotransferase 2 (ARO9_2), EC 2.6.1.-
   3-(4-hydroxyphenyl)pyruvate + L-glutamate → 2-oxoglutarate + L-tyrosine  (cytoplasm)
   Genes: ARO9 [YHR137W]

11. 4-hydroxyphenylpyruvate dioxygenase (U57_), EC 1.3.11.27
   3-(4-hydroxyphenyl)pyruvate + oxygen → CO2 + homogentisate  (cytoplasm)

12. Homogentisate 1,2-dioxygenase (U58_), EC 1.13.11.5
   homogentisate + oxygen → 4-maleylacetoacetate  (cytoplasm)

13. Maleyl-acetoacetate isomerase (U59_), EC 5.2.1.2
   4-maleylacetoacetate → 4-fumarylacetoacetate  (cytoplasm)

14. Fumarylacetoacetase (U60_), EC 3.7.1.2
   4-fumarylacetoacetate → acetoacetate + fumarate  (cytoplasm)

15. Magnesium-activated aldehyde dehydrogenase, cytosolic (ALD6), EC 1.2.1.3
   acetaldehyde + NADP(+) → acetate + NADPH  (cytoplasm)
   Genes: ALD6 [YPL061W]

16. Shikimate kinase (ARO1_4), EC 2.7.1.71
   ATP + shikimate → ADP + shikimate 3-phosphate  (cytoplasm)
   Genes: ARO1 [YDR127W]

17. 3-phosphoshikimate 1-carboxyvinyltransferase (ARO1_5), EC 2.5.1.19
   phosphoenolpyruvate + shikimate 3-phosphate → 5-O-(1-carboxyvinyl)-3-phosphoshikimate + phosphate  (cytoplasm)
   Genes: ARO1 [YDR127W]

18. Chorismate synthase (ARO2), EC 4.2.3.5
   5-O-(1-carboxyvinyl)-3-phosphoshikimate → chorismate + phosphate  (cytoplasm)
   Genes: ARO2 [YGL148W]

19. Chorismate mutase (ARO7), EC 5.4.99.5
   chorismate → prephenate  (cytoplasm)
   Genes: ARO7 [YPR060C]

20. Prephenate dehydratase (PHA2), EC 4.2.1.51
   prephenate → CO2 + phenylpyruvate  (cytoplasm)
   Genes: PHA2 [YNL316C]

21. Prephanate dehydrogenase (U52_), EC 1.3.1.12
   NAD(+) + prephenate → 3-(4-hydroxyphenyl)pyruvate + CO2 + NADH  (cytoplasm)

22. Anthranilate synthase component 1 (TRP2_1), EC 4.1.3.27
   chorismate + L-glutamine → anthranilate + L-glutamate + pyruvate  (cytoplasm)
   Genes: TRP2 [YER090W]

23. Anthranilate phosphoribosyltransferase (TRP4), EC 2.4.2.18
   5-phospho-alpha-D-ribose 1-diphosphate + anthranilate → N-(5-phospho-D-ribosyl)anthranilate + diphosphate  (cytoplasm)
   Genes: TRP4 [YDR354W]

24. N-(5'-phosphoribosyl)anthranilate isomerase (TRP1), EC 5.3.1.24
   N-(5-phospho-D-ribosyl)anthranilate → 1-(2-carboxyphenylamino)-1-deoxy-D-ribulose 5-phosphate  (cytoplasm)
   Genes: TRP1 [YDR007W]

25. Indole-3-glycerol phosphate synthase (TRP3_2), EC 4.1.1.48
   1-(2-carboxyphenylamino)-1-deoxy-D-ribulose 5-phosphate → CO2 + 1-(indol-3-yl)glycerol 3-phosphate  (cytoplasm)
   Genes: TRP3 [YKL211C]

26. Tryptophan synthase (TRP5), EC 4.2.1.20
   1-(indol-3-yl)glycerol 3-phosphate + L-serine → D-glyceraldehyde 3-phosphate + L-tryptophan  (cytoplasm)
   Genes: TRP5 [YGL026C]

27. Indoleamine 2,3-dioxygenase family protein (BNA2), EC 1.13.11.-
   L-tryptophan + oxygen → L-formylkynurenine  (cytoplasm)
   Genes: BNA2 [YJR078W]

28. Kynurenine formamidase (U53_), EC 3.5.1.9
   L-formylkynurenine → formate + L-kynurenine  (cytoplasm)

29. Kynureninase (BNA5_1), EC 3.7.1.3
   L-kynurenine → anthranilate + L-alanine  (cytoplasm)
   Genes: BNA5 [YLR231C]

30. Kynurenine 3-monooxygenase (BNA4), EC 1.14.13.9
   L-kynurenine + NADPH + oxygen → 3-hydroxykynurenine + NADP(+)  (cytoplasm)
   Genes: BNA4 [YBL098W]

31. Kynureninase (BNA5_2), EC 3.7.1.3
   3-hydroxykynurenine → 3-hydroxyanthranilate + L-alanine  (cytoplasm)
   Genes: BNA5 [YLR231C]

32. 3-hydroxyanthranilate 3,4-dioxygenase (BNA1), EC 1.13.11.6
   3-hydroxyanthranilate + oxygen → 2-amino-3-carboxymuconate semialdehyde  (cytoplasm)
   Genes: BNA1 [YJR025C]

33. Picolinic acid decarboxylase (U54_), EC 4.1.1.45
   2-amino-3-carboxymuconate semialdehyde → 2-aminomuconic 6-semialdehyde + CO2  (cytoplasm)

34. Hypothetical enzyme (U55_), EC 1.2.1.32
   2-aminomuconic 6-semialdehyde + NAD(+) → 2-aminomuconate + NADH  (cytoplasm)

35. Hypothetical enzyme (U56_), EC 1.5.1.-
   2-aminomuconate + NADPH → 2-oxoadipate + NADP(+) + NH3  (cytoplasm)

36. Glutamine amidotransferase (TRP3_1), EC 4.1.3.27
   chorismate + L-glutamine → anthranilate + L-glutamate + pyruvate  (cytoplasm)
   Genes: TRP3 [YKL211C]

37. Anthranilate synthase component 2 (TRP3_3)
   chorismate → 4-hydroxybenzoate + pyruvate  (cytoplasm)
   Genes: TRP3 [YKL211C]

38. Phospho-2-keto-3-deoxyheptonate aldolase (ARO3), EC 2.5.1.54
   D-erythrose 4-phosphate + phosphoenolpyruvate → 2-dehydro-3-deoxy-D-arabino-heptonate 7-phosphate + phosphate  (cytoplasm)
   Genes: ARO3 [YDR035W]

39. Peroxisomal catalase A (CTA1), EC 1.11.1.6
   2 hydrogen peroxide → oxygen  (cytoplasm)
   Genes: CTA1 [YDR256C]

40. Catalase T (CTT1), EC 1.11.1.6
   2 hydrogen peroxide → oxygen  (cytoplasm)
   Genes: CTT1 [YGR088W]

41. Aldehyde dehydrogenase [NAD(P)+] 1 (ALD2), EC 1.2.1.5
   acetaldehyde + NAD(+) → acetate + NADH  (cytoplasm)
   Genes: ALD2 [YMR170C]

42. Aldehyde dehydrogenase [NAD(P)+] 2 (ALD3), EC 1.2.1.5
   acetaldehyde + NAD(+) → acetate + NADH  (cytoplasm)
   Genes: ALD3 [YMR169C]

43. Potassium-activated aldehyde dehydrogenase, mitochondrial (ALD4_1), EC 1.2.1.3
   acetaldehyde + NAD(+) → acetate + NADH  (mitochondrion)
   Genes: ALD4 [YOR374W]

44. Potassium-activated aldehyde dehydrogenase, mitochondrial (ALD4_2), EC 1.2.1.3
   acetaldehyde + NADP(+) → acetate + NADPH  (mitochondrion)
   Genes: ALD4 [YOR374W]

45. Aldehyde dehydrogenase 5, mitochondrial (ALD5_1), EC 1.2.1.3
   acetaldehyde + NADP(+) → acetate + NADPH  (mitochondrion)
   Genes: ALD5 [YER073W]

46. Probable amidase (AMD2_2), EC 3.5.1.4
   2-phenylacetamide → NH3 + phenylacetic acid  (cytoplasm)
   Genes: AMD2 [YDR242W]

47. Probable amidase (AMD2_3), EC 3.5.1.4
   indole-3-acetamide → indole-3-acetate + NH3  (cytoplasm)
   Genes: AMD2 [YDR242W]

48. Diamine transaminase (U61_), EC 2.6.1.29
   acetyl-CoA + spermidine → coenzyme A + N1-acetylspermidine  (cytoplasm)

49. Polyamine oxidase (U62_), EC 1.5.3.11
   N1-acetylspermidine + oxygen → 3-aminopropanal + hydrogen peroxide + N-acetylputrescine  (cytoplasm)

50. Polyamine oxidase (U63_), EC 1.5.3.11
   N-acetylputrescine + oxygen → 3-aminopropanal + 4-aminobutanal + hydrogen peroxide  (cytoplasm)

51. Diamine transaminase (U64_), EC 2.6.1.29
   acetyl-CoA + spermine → coenzyme A + N1-acetylspermine  (cytoplasm)

52. Polyamine oxidase (U65_), EC 1.5.3.11
   N1-acetylspermine + oxygen → 3-aminopropanal + hydrogen peroxide + N1-acetylspermidine  (cytoplasm)

Genes: ARO4, ARO3, ARO1, ARO2, ARO7, PHA2, ARO9, TYR1, ARO8, TRP2, TRP3, TRP4, TRP1, TRP5, CTA1, CTT1, AAT1, AAT2, ALD2, ALD3, ALD4, ALD5, ALD6, BNA2, BNA5, BNA4, BNA1, AMD2